diethylphosphate degradation in an organism or community that the file does not name
Subsystem of SGB_006 (petemeng/metagenomics-best-practices), a genome-scale metabolic model of an organism or community that the file does not name. It holds 5 reactions and 6 genes.

reaction | equation | compartment | EC | gene rule | PMID
Glycerone phosphate phosphohydrolase (alkaline optimum) | H2O + Glycerone-phosphate → Phosphate + Glycerone | cytosol | 3.1.3.2, 3.1.3.1 | SGB_006__k141_14835_3 or SGB_006__k141_19966_2 or SGB_006__k141_22157_7 or SGB_006__k141_265_4 or SGB_006__k141_27809_3 or SGB_006__k141_33055_8 | -
thiamin monophosphate phosphohydrolase | H2O + Thiamine phosphate → Phosphate + Thiamin | cytosol | 3.1.3.2, 3.1.3.1 | SGB_006__k141_14835_3 or SGB_006__k141_19966_2 or SGB_006__k141_22157_7 or SGB_006__k141_265_4 or SGB_006__k141_27809_3 or SGB_006__k141_33055_8 | -
4-Nitrophenyl phosphate phosphohydrolase | H2O + 4-Nitrophenyl phosphate → Phosphate + PNP | cytosol | 3.1.3.2, 3.1.3.1 | SGB_006__k141_14835_3 or SGB_006__k141_19966_2 or SGB_006__k141_22157_7 or SGB_006__k141_265_4 or SGB_006__k141_27809_3 or SGB_006__k141_33055_8 | -
2-Amino-4-hydroxy-6-(erythro-1,2,3-trihydroxypropyl) dihydropteridine triphosphate phosphohydrolase (alkaline optimum) | 3 H2O + 7,8-Dihydroneopterin 3'-triphosphate → 3 Phosphate + 2 H+ + Dihydroneopterin | cytosol | 3.1.3.2, 3.1.3.1 | SGB_006__k141_14835_3 or SGB_006__k141_19966_2 or SGB_006__k141_22157_7 or SGB_006__k141_265_4 or SGB_006__k141_27809_3 or SGB_006__k141_33055_8 | -
alkaline phosphatase | H2O + ethylphosphate → Phosphate + Ethanol | cytosol | 3.1.3.2, 3.1.3.1 | SGB_006__k141_14835_3 or SGB_006__k141_19966_2 or SGB_006__k141_22157_7 or SGB_006__k141_265_4 or SGB_006__k141_27809_3 or SGB_006__k141_33055_8 | -